Cardiolipin Biosynthesis CL(16:1(9Z)/18:1(9Z)/14:0/16:0) (SMP0284333)

Organism: Mus musculus
Category: Metabolite Pathway / Metabolic

Reactions among these elements
1. Dihydroxyacetone phosphate + NADH => Glycerol 3-phosphate + NAD; catalysed by Glycerol-3-phosphate dehydrogenase [NAD(+)], cytoplasmic (Gpd1)
2. LysoPA(16:1(9Z)/0:0) + Oleoyl-CoA => PA(16:1(9Z)/18:1(9Z)) + Coenzyme A; catalysed by 1-Acyl-sn-glycerol-3-phosphate acyltransferase epsilon (Agpat5)
3. Cytidine triphosphate + PA(16:1(9Z)/18:1(9Z)) => Pyrophosphate + CDP-DG(16:1(9Z)/18:1(9Z)); catalysed by Phosphatidate cytidylyltransferase 2 (Cds2)
4. CDP-DG(16:1(9Z)/18:1(9Z)) + Glycerol 3-phosphate => PGP(16:1(9Z)/18:1(9Z)) + Cytidine monophosphate; catalysed by CDP-diacylglycerol--glycerol-3-phosphate 3-phosphatidyltransferase, mitochondrial (Pgs1)

Proteins
Glycerol-3-phosphate dehydrogenase [NAD(+)], cytoplasmic (Gpd1, P13707); Glycerol-3-phosphate dehydrogenase [NAD(+)], cytoplasmic (Gpd1, Q5DTS5); 1-Acyl-sn-glycerol-3-phosphate acyltransferase epsilon (Agpat5, Q9D1E8); 1-acyl-sn-glycerol-3-phosphate acyltransferase epsilon (Agpat5, Q8CGN6); Phosphatidate cytidylyltransferase 2 (Cds2, Q99L43); Phosphatidate cytidylyltransferase 2 (Cds2, Q6NSU1); CDP-diacylglycerol--glycerol-3-phosphate 3-phosphatidyltransferase, mitochondrial (Pgs1, Q8BHF7); CDP-diacylglycerol--glycerol-3-phosphate 3-phosphatidyltransferase, mitochondrial (Pgs1, Q8R4R7); Phosphatidylglycerophosphatase and protein-tyrosine phosphatase 1 (Ptpmt1, Q66GT5); Phosphatidylglycerophosphatase and protein-tyrosine phosphatase 1 (Ptpmt1, Q9D622); Glycerol-3-phosphate acyltransferase; Cardiolipin synthase

Genes in the diagram
Gpam, Crls1

Metabolites
CDP-DG(14:0/16:0); CDP-DG(16:1(9Z)/18:1(9Z)); Coenzyme A; Cytidine monophosphate; Cytidine triphosphate; Dihydroxyacetone phosphate; Glycerol 3-phosphate; Hydrogen Ion; LysoPA(16:1(9Z)/0:0); NAD; NADH; Oleoyl-CoA; PA(16:1(9Z)/18:1(9Z)); PG(16:0/16:0); PGP(16:1(9Z)/18:1(9Z)); Phosphate; Pyrophosphate; Water

Description
Cardiolipin (CL) is an important component of the inner mitochondrial membrane where it constitutes about 20% of the total lipid composition. It is essential for the optimal function of numerous enzymes that are involved in mitochondrial energy metabolism (Wikipedia). Cardiolipin biosynthesis occurs mainly in the mitochondria, but there also exists an alternative synthesis route for CDP-diacylglycerol that takes place in the endoplasmic reticulum. This second route may supplement this pathway. All membrane-localized enzymes are coloured dark green in the image. First, dihydroxyacetone phosphate (or glycerone phosphate) from glycolysis is used by the cytosolic enzyme glycerol-3-phosphate dehydrogenase [NAD(+)] to synthesize sn-glycerol 3-phosphate. Second, the mitochondrial outer membrane enzyme glycerol-3-phosphate acyltransferase esterifies an acyl-group to the sn-1 position of sn-glycerol 3-phosphate to form 1-acyl-sn-glycerol 3-phosphate (lysophosphatidic acid or LPA). Third, the enzyme 1-acyl-sn-glycerol-3-phosphate acyltransferase converts LPA into phosphatidic acid (PA or 1,2-diacyl-sn-glycerol 3-phosphate) by esterifying an acyl-group to the sn-2 position of the glycerol backbone. PA is then transferred to the inner mitochondrial membrane to continue cardiolipin synthesis. Fourth, magnesium-dependent phosphatidate cytidylyltransferase catalyzes the conversion of PA into CDP-diacylglycerol. Fifth, CDP-diacylglycerol--glycerol-3-phosphate 3-phosphatidyltransferase synthesizes phosphatidylglycerophosphate (PGP). Sixth, phosphatidylglycerophosphatase and protein-tyrosine phosphatase dephosphorylates PGP to form phosphatidylglycerol (PG). Last, cardiolipin synthase catalyzes the synthesis of cardiolipin by transferring a phosphatidyl group from a second CDP-diacylglycerol to PG. It requires a divalent metal cation cofactor.

References
PMID 3027100, PMID 3755721, PMID 3015943, PMID 1721057, PMID 16682971, PMID 16141072